Purine synthesis in an organism or community that the file does not name
Subsystem of Aliivibrio_sp_A21_bc65_testmultiplegenomes (TheMEMOLab/SalmonMicrobialGenomeAtlas_SMGA), a genome-scale metabolic model of an organism or community that the file does not name. It holds 15 reactions and 15 genes.

1. adenylsuccinate lyase, EC 4.3.2.2
   N6-(1,2-Dicarboxyethyl)-AMP <-> AMP + Fumarate  (cytosol)
   Genes: Aliivibrio_sp._A21_bc65__testmultiplegenomes.RAST.CDS.204 or Aliivibrio_sp._A21_bc65__testmultiplegenomes.RAST.CDS.204

2. adenylosuccinate lyase, EC 4.3.2.2
   (S)-2-[5-Amino-1-(5-phospho-D-ribosyl)imidazole-4-carboxamido]succinate <-> 5-Amino-1-(5-Phospho-D-ribosyl)imidazole-4-carboxamide + Fumarate  (cytosol)
   Genes: Aliivibrio_sp._A21_bc65__testmultiplegenomes.RAST.CDS.204

3. Phosphoribosylaminoimidazolecarboxamide Formyltransferase, EC 2.1.2.3
   10-Formyltetrahydrofolate + 5-Amino-1-(5-Phospho-D-ribosyl)imidazole-4-carboxamide <-> 5-Formamido-1-(5-phospho-D-ribosyl)imidazole-4-carboxamide + 5,6,7,8-Tetrahydrofolate  (cytosol)
   Genes: Aliivibrio_sp._A21_bc65__testmultiplegenomes.RAST.CDS.2424

4. IMP Cyclohydrolase, EC 2.1.2.3, 3.5.4.10
   H2O + IMP <-> 5-Formamido-1-(5-phospho-D-ribosyl)imidazole-4-carboxamide  (cytosol)
   Genes: Aliivibrio_sp._A21_bc65__testmultiplegenomes.RAST.CDS.2424

5. 1-(5-Phosphoribosyl)-5-amino-4-imidazolecarboxamide:pyrophosphate phosphoribosyltransferase
   5-Amino-4-imidazolecarboxyamide + 5-Phospho-alpha-D-ribose 1-diphosphate -> 5-Amino-1-(5-Phospho-D-ribosyl)imidazole-4-carboxamide + H+ + Diphosphate  (cytosol)
   Genes: Aliivibrio_sp._A21_bc65__testmultiplegenomes.RAST.CDS.315

6. phosphoribosylaminoimidazole carboxylase (mutase rxn), EC 5.4.99.18
   5-amino-1-(5-phospho-D-ribosyl)imidazole-4-carboxylate <-> 5-phosphoribosyl-5-carboxyaminoimidazole  (cytosol)
   Genes: Aliivibrio_sp._A21_bc65__testmultiplegenomes.RAST.CDS.2292

7. Glutamine Phosphoribosyldiphosphate Amidotransferase, EC 2.4.2.14
   L-glutamine + H2O + 5-Phospho-alpha-D-ribose 1-diphosphate -> L-glutamate + Diphosphate + 5-Phospho-beta-D-ribosylamine  (cytosol)
   Genes: Aliivibrio_sp._A21_bc65__testmultiplegenomes.RAST.CDS.311

8. phosphoribosylglycinamide synthetase
   ATP + Glycine + 5-Phospho-beta-D-ribosylamine -> ADP + N1-(5-Phospho-D-ribosyl)glycinamide + H+ + phosphate  (cytosol)
   Genes: Aliivibrio_sp._A21_bc65__testmultiplegenomes.RAST.CDS.2423

9. phosphoribosylglycinamide formyltransferase, irreversible
   10-Formyltetrahydrofolate + N1-(5-Phospho-D-ribosyl)glycinamide -> N2-Formyl-N1-(5-phospho-D-ribosyl)glycinamide + H+ + 5,6,7,8-Tetrahydrofolate  (cytosol)
   Genes: Aliivibrio_sp._A21_bc65__testmultiplegenomes.RAST.CDS.1

10. Phosphoribosylformylglycinamidine Synthase, EC 6.3.5.3
   ATP + N2-Formyl-N1-(5-phospho-D-ribosyl)glycinamide + L-glutamine + H2O -> ADP + 2-(Formamido)-N1-(5-phospho-D-ribosyl)acetamidine + L-glutamate + H+ + phosphate  (cytosol)
   Genes: Aliivibrio_sp._A21_bc65__testmultiplegenomes.RAST.CDS.1515 and Aliivibrio_sp._A21_bc65__testmultiplegenomes.RAST.CDS.1515

11. phosphoribosylaminoimidazole synthase, EC 6.3.3.1
   ATP + 2-(Formamido)-N1-(5-phospho-D-ribosyl)acetamidine -> ADP + 5-amino-1-(5-phospho-D-ribosyl)imidazole + 2 H+ + phosphate  (cytosol)
   Genes: Aliivibrio_sp._A21_bc65__testmultiplegenomes.RAST.CDS.2

12. phosphoribosylaminoimidazole carboxylase, EC 6.3.4.18
   5-amino-1-(5-phospho-D-ribosyl)imidazole + ATP + Bicarbonate -> 5-phosphoribosyl-5-carboxyaminoimidazole + ADP + H+ + phosphate  (cytosol)
   Genes: Aliivibrio_sp._A21_bc65__testmultiplegenomes.RAST.CDS.2291 or Aliivibrio_sp._A21_bc65__testmultiplegenomes.RAST.CDS.2290

13. GAR transformylase-T, EC 2.1.2, 2.1.2.-
   ATP + Formate + N1-(5-Phospho-D-ribosyl)glycinamide -> ADP + N2-Formyl-N1-(5-phospho-D-ribosyl)glycinamide + H+ + phosphate  (cytosol)
   Genes: Aliivibrio_sp._A21_bc65__testmultiplegenomes.RAST.CDS.574

14. Insosine Kinase, EC 2.7.1.73
   ATP + Inosine -> ADP + H+ + IMP  (cytosol)
   Genes: Aliivibrio_sp._A21_bc65__testmultiplegenomes.RAST.CDS.1236 or Aliivibrio_sp._A21_bc65__testmultiplegenomes.RAST.CDS.3340

15. phosphoribosylaminoimidazolesuccinocarboxamide synthase, EC 6.3.2.6
   5-amino-1-(5-phospho-D-ribosyl)imidazole-4-carboxylate + L-aspartate + ATP -> (S)-2-[5-Amino-1-(5-phospho-D-ribosyl)imidazole-4-carboxamido]succinate + ADP + H+ + phosphate  (cytosol)
   Genes: Aliivibrio_sp._A21_bc65__testmultiplegenomes.RAST.CDS.563

Genes: Aliivibrio_sp._A21_bc65__testmultiplegenomes.RAST.CDS.204, Aliivibrio_sp._A21_bc65__testmultiplegenomes.RAST.CDS.315, Aliivibrio_sp._A21_bc65__testmultiplegenomes.RAST.CDS.2424, Aliivibrio_sp._A21_bc65__testmultiplegenomes.RAST.CDS.2291, Aliivibrio_sp._A21_bc65__testmultiplegenomes.RAST.CDS.2290, Aliivibrio_sp._A21_bc65__testmultiplegenomes.RAST.CDS.2292, Aliivibrio_sp._A21_bc65__testmultiplegenomes.RAST.CDS.1, Aliivibrio_sp._A21_bc65__testmultiplegenomes.RAST.CDS.574, Aliivibrio_sp._A21_bc65__testmultiplegenomes.RAST.CDS.311, Aliivibrio_sp._A21_bc65__testmultiplegenomes.RAST.CDS.1236, Aliivibrio_sp._A21_bc65__testmultiplegenomes.RAST.CDS.3340, Aliivibrio_sp._A21_bc65__testmultiplegenomes.RAST.CDS.2423, Aliivibrio_sp._A21_bc65__testmultiplegenomes.RAST.CDS.2, Aliivibrio_sp._A21_bc65__testmultiplegenomes.RAST.CDS.563, Aliivibrio_sp._A21_bc65__testmultiplegenomes.RAST.CDS.1515